One subsystem of bin_169 (David-Lee86/min-com-choc), a genome-scale metabolic model of an organism or community that the file does not name: 4 reactions and 4 genes.

1. Chorismate pyruvatemutase
   chorismate => prephenate  (cytosol)
   Genes: (bin_169_contig17_43705_44868_-) or (bin_169_contig17_42553_43674_+) or (bin_169_contig66_115301_115843_-)

2. L-arogenate:2-oxoglutarate aminotransferase
   L-arogenate + 2-oxoglutarate <=> prephenate + L-glutamate  (cytosol)

3. L-Aspartate:2-oxoglutarate aminotransferase
   L-arogenate + oxaloacetate <=> prephenate + L-aspartate  (cytosol)

4. L-Arogenate hydro-lyase (decarboxylating)
   H+ + L-arogenate => CO2 + H2O + L-phenylalanine  (cytosol)
   Genes: bin_169_contig3_19774_20538_-

Subsystem: L-phenylalanine biosynthesis II